A KEGG organism pathway
Organism: Bacillus sp. 1NLA3E (Prokaryotes > Bacteria > Bacilli > Bacillus) (part 2 of 2)
Projected from a reference pathway through KEGG orthologs, so not all of it need apply to this organism.

[Reaction sequence 14]
Step 10: Cobalt-dihydro-precorrin 6 => Cobalt-precorrin 7. Cobalt-dihydro-precorrin 6 + S-Adenosyl-L-methionine <=> Cobalt-precorrin 7 + S-Adenosyl-L-homocysteine + CO2 (R07774, EC 2.1.1.196). Catalysed by precorrin-6B C5,15-methyltransferase / cobalt-precorrin-6B C5,C15-methyltransferase: B1NLA3E_01915.
Step 11: Cobalt-precorrin 7 => Cobalt-precorrin 8. Cobalt-precorrin 7 + S-Adenosyl-L-methionine <=> Cobalt-precorrin 8 + S-Adenosyl-L-homocysteine (R07775, EC 2.1.1.289). Catalysed by precorrin-6B C5,15-methyltransferase / cobalt-precorrin-6B C5,C15-methyltransferase: B1NLA3E_01915.
Step 12: Cobalt-precorrin 8 <=> Cobyrinate (R05814, EC 5.4.99.60). Catalysed by precorrin-8X/cobalt-precorrin-8 methylmutase: B1NLA3E_01905.
Step 13: Cobyrinate => Cob(II)yrinate a,c diamide. Cobyrinate + 2 L-Glutamine + 2 ATP + 2 H2O <=> Cob(II)yrinate a,c diamide + 2 L-Glutamate + 2 ADP + 2 Orthophosphate (R05815, EC 6.3.5.11). Catalysed by cobyrinic acid a,c-diamide synthase: B1NLA3E_01935.

[Reaction sequence 15]
Step 1: L-Glutamate => L-Glutamyl-tRNA(Glu). tRNA(Glu) + L-Glutamate + ATP <=> L-Glutamyl-tRNA(Glu) + Diphosphate + AMP (R05578, EC 6.1.1.24). Catalysed by nondiscriminating glutamyl-tRNA synthetase: gltX (B1NLA3E_00420).
Step 2: L-Glutamyl-tRNA(Glu) => (S)-4-Amino-5-oxopentanoate. Reaction R04109 (hemA), as in step 1 of reaction sequence 4.
Step 3: (S)-4-Amino-5-oxopentanoate => 5-Aminolevulinate. Reaction R02272 (B1NLA3E_03415, B1NLA3E_16785), as in step 2 of reaction sequence 4.
Step 4: 5-Aminolevulinate => Porphobilinogen. Reaction R00036 (B1NLA3E_16790), as in step 3 of reaction sequence 4.
Step 5: Porphobilinogen => Hydroxymethylbilane. Reaction R00084 (hemC), as in step 4 of reaction sequence 4.
Step 6: Hydroxymethylbilane => Uroporphyrinogen III. Reaction R03165 (hemD, B1NLA3E_16795, B1NLA3E_10270), as in step 5 of reaction sequence 4.
Step 7: Uroporphyrinogen III => Coproporphyrinogen III. Reaction R03197 (hemE), as in step 6 of reaction sequence 4.
Step 8: Coproporphyrinogen III => Protoporphyrinogen IX. Coproporphyrinogen III + 2 S-Adenosyl-L-methionine <=> Protoporphyrinogen IX + 2 CO2 + 2 L-Methionine + 2 5'-Deoxyadenosine (R06895, EC 1.3.98.3). Catalysed by oxygen-independent coproporphyrinogen III oxidase: B1NLA3E_16195.
Step 9: Protoporphyrinogen IX => Protoporphyrin. Protoporphyrinogen IX + 3 Oxygen <=> Protoporphyrin + 3 Hydrogen peroxide (R03222, EC 1.3.3.4). Catalysed by protoporphyrinogen/coproporphyrinogen III oxidase: B1NLA3E_00895, B1NLA3E_04000. Alternatively: Protoporphyrinogen IX + 3 Quinone <=> Protoporphyrin + 3 Hydroquinone (R09489, EC 1.3.5.3). Catalysed by menaquinone-dependent protoporphyrinogen oxidase: B1NLA3E_12470.
Step 10: Protoporphyrin => Heme. Protoporphyrin + Fe2+ <=> Heme + 2 H+ (R00310, EC 4.98.1.1). Catalysed by protoporphyrin/coproporphyrin ferrochelatase: B1NLA3E_03995.

[Reaction sequence 16 (genes listed for only part of it)]
Step 1: Malonyl-[acyl-carrier protein] => Malonyl-[acp] methyl ester. Reaction R09543. No gene is listed for this step.
Step 2: Malonyl-[acp] methyl ester => 3-Ketoglutaryl-[acp] methyl ester. Malonyl-[acp] methyl ester + Malonyl-[acyl-carrier protein] <=> 3-Ketoglutaryl-[acp] methyl ester + CO2 + Acyl-carrier protein (R10115, EC 2.3.1.179). Catalysed by 3-oxoacyl-[acyl-carrier-protein] synthase II: B1NLA3E_04760, B1NLA3E_10855, B1NLA3E_20660.
Step 3: 3-Ketoglutaryl-[acp] methyl ester => 3-Hydroxyglutaryl-[acp] methyl ester. 3-Ketoglutaryl-[acp] methyl ester + NADPH + H+ <=> 3-Hydroxyglutaryl-[acp] methyl ester + NADP+ (R10116, EC 1.1.1.100). Catalysed by 3-oxoacyl-[acyl-carrier protein] reductase: B1NLA3E_04220, fabG (B1NLA3E_06415), fabG (B1NLA3E_06770), B1NLA3E_11190, B1NLA3E_11925.
Step 4: 3-Hydroxyglutaryl-[acp] methyl ester => Enoylglutaryl-[acp] methyl ester. 3-Hydroxyglutaryl-[acp] methyl ester <=> Enoylglutaryl-[acp] methyl ester + H2O (R10117, EC 4.2.1.59). Catalysed by 3-hydroxyacyl-[acyl-carrier-protein] dehydratase: fabZ (B1NLA3E_21210).
Step 5: Enoylglutaryl-[acp] methyl ester => Glutaryl-[acp] methyl ester. Enoylglutaryl-[acp] methyl ester + NADPH + H+ <=> Glutaryl-[acp] methyl ester + NADP+ (R10118, EC 1.3.1.10). Catalysed by enoyl-[acyl-carrier protein] reductase I: B1NLA3E_04880.
Step 6: Glutaryl-[acp] methyl ester => 3-Ketopimeloyl-[acp] methyl ester. Glutaryl-[acp] methyl ester + Malonyl-[acyl-carrier protein] <=> 3-Ketopimeloyl-[acp] methyl ester + CO2 + Acyl-carrier protein (R10119, EC 2.3.1.179). Catalysed by 3-oxoacyl-[acyl-carrier-protein] synthase II: B1NLA3E_04760, B1NLA3E_10855, B1NLA3E_20660.
Step 7: 3-Ketopimeloyl-[acp] methyl ester => 3-Hydroxypimeloyl-[acp] methyl ester. 3-Ketopimeloyl-[acp] methyl ester + NADPH + H+ <=> 3-Hydroxypimeloyl-[acp] methyl ester + NADP+ (R10120, EC 1.1.1.100). Catalysed by 3-oxoacyl-[acyl-carrier protein] reductase: B1NLA3E_04220, fabG, B1NLA3E_11190, B1NLA3E_11925.
Step 8: 3-Hydroxypimeloyl-[acp] methyl ester => Enoylpimeloyl-[acp] methyl ester. 3-Hydroxypimeloyl-[acp] methyl ester <=> Enoylpimeloyl-[acp] methyl ester + H2O (R10121, EC 4.2.1.59). Catalysed by 3-hydroxyacyl-[acyl-carrier-protein] dehydratase: fabZ.
Step 9: Enoylpimeloyl-[acp] methyl ester => Pimeloyl-[acyl-carrier protein] methyl ester. Enoylpimeloyl-[acp] methyl ester + NADPH + H+ <=> Pimeloyl-[acyl-carrier protein] methyl ester + NADP+ (R10122, EC 1.3.1.10). Catalysed by enoyl-[acyl-carrier protein] reductase I: B1NLA3E_04880.
Step 10: Pimeloyl-[acyl-carrier protein] methyl ester => Pimeloyl-[acyl-carrier protein]. Reaction R09725. No gene is listed for this step.

[Reaction sequence 17 (genes listed for only part of it)]
Step 1: Sulfur-carrier protein => Adenylyl-[sulfur-carrier protein]. Sulfur-carrier protein + ATP <=> Adenylyl-[sulfur-carrier protein] + Diphosphate (R07459, EC 2.7.7.73). Catalysed by sulfur carrier protein ThiS adenylyltransferase: B1NLA3E_07785.
Step 2: Adenylyl-[sulfur-carrier protein] => Thiocarboxy-[sulfur-carrier protein]. [Enzyme]-S-sulfanylcysteine + Adenylyl-[sulfur-carrier protein] + Reduced acceptor <=> AMP + Thiocarboxy-[sulfur-carrier protein] + [Enzyme]-cysteine + Acceptor (R07461, EC 2.8.1.4). Catalysed by tRNA uracil 4-sulfurtransferase: B1NLA3E_17340.
Step 3: New starting compound: Glycine => Iminoglycine. Glycine + Oxygen <=> Iminoglycine + Hydrogen peroxide (R07463, EC 1.4.3.19). Catalysed by glycine oxidase: B1NLA3E_07770.
Step 4: 1-Deoxy-D-xylulose 5-phosphate + Iminoglycine + Thiocarboxy-[sulfur-carrier protein] => 2-[(2R,5Z)-2-Carboxy-4-methylthiazol-5(2H)-ylidene]ethyl phosphate. 1-Deoxy-D-xylulose 5-phosphate + Iminoglycine + Thiocarboxy-[sulfur-carrier protein] <=> 2-[(2R,5Z)-2-Carboxy-4-methylthiazol-5(2H)-ylidene]ethyl phosphate + Sulfur-carrier protein + 2 H2O (R10247, EC 2.8.1.10). Catalysed by thiazole synthase: thiG (B1NLA3E_07780).
Step 5: 2-[(2R,5Z)-2-Carboxy-4-methylthiazol-5(2H)-ylidene]ethyl phosphate <=> 2-(2-Carboxy-4-methylthiazol-5-yl)ethyl phosphate (R09977, EC 5.3.99.10). Catalysed by thiazole tautomerase (transcriptional regulator TenI): B1NLA3E_07765.
Step 6: New starting compound: Aminoimidazole ribotide => 4-Amino-2-methyl-5-(phosphooxymethyl)pyrimidine. Aminoimidazole ribotide + S-Adenosyl-L-methionine <=> 4-Amino-2-methyl-5-(phosphooxymethyl)pyrimidine + 5'-Deoxyadenosine + L-Methionine + Formate + CO (R03472, EC 4.1.99.17). Catalysed by phosphomethylpyrimidine synthase: B1NLA3E_08370.
Step 7: 4-Amino-2-methyl-5-(phosphooxymethyl)pyrimidine => 4-Amino-5-hydroxymethyl-2-methylpyrimidine diphosphate. ATP + 4-Amino-2-methyl-5-(phosphooxymethyl)pyrimidine <=> ADP + 4-Amino-5-hydroxymethyl-2-methylpyrimidine diphosphate (R04509, EC 2.7.4.7). Catalysed by hydroxymethylpyrimidine/phosphomethylpyrimidine kinase: B1NLA3E_18390.
Step 8: 4-Amino-5-hydroxymethyl-2-methylpyrimidine diphosphate + 2-(2-Carboxy-4-methylthiazol-5-yl)ethyl phosphate => Thiamin monophosphate. 4-Amino-5-hydroxymethyl-2-methylpyrimidine diphosphate + 2-(2-Carboxy-4-methylthiazol-5-yl)ethyl phosphate <=> Thiamin monophosphate + Diphosphate + CO2 (R10712, EC 2.5.1.3). Catalysed by thiamine-phosphate pyrophosphorylase: thiE (B1NLA3E_18385).
Step 9: Thiamin monophosphate => Thiamin diphosphate. Reaction R00617. No gene is listed for this step.

[Reaction sequence 18 (genes listed for only part of it)]
Step 1: Uroporphyrinogen III => Precorrin 2. Reaction R03194 (B1NLA3E_01950, B1NLA3E_10270), as in step 6 of reaction sequence 5.
Step 2: Precorrin 2 => Precorrin 3A. S-Adenosyl-L-methionine + Precorrin 2 <=> S-Adenosyl-L-homocysteine + Precorrin 3A + H+ (R03948, EC 2.1.1.130). Catalysed by precorrin-2/cobalt-factor-2 C20-methyltransferase: B1NLA3E_01920.
Step 3: Precorrin 3A => Precorrin 3B. Reaction R05217. No gene is listed for this step.
Step 4: Precorrin 3B => Precorrin 4. Reaction R05180. No gene is listed for this step.
Step 5: Precorrin 4 => Precorrin 5. S-Adenosyl-L-methionine + Precorrin 4 <=> S-Adenosyl-L-homocysteine + Precorrin 5 (R05181, EC 2.1.1.133). Catalysed by precorrin-4/cobalt-precorrin-4 C11-methyltransferase: B1NLA3E_01925.
Step 6: Precorrin 5 => Precorrin 6X. Reaction R05219. No gene is listed for this step.
Step 7: Precorrin 6X => Precorrin 6Y. Precorrin 6Y + NADP+ <=> Precorrin 6X + NADPH + H+ (R05150, EC 1.3.1.54). Catalysed by precorrin-6A/cobalt-precorrin-6A reductase: B1NLA3E_01895.
Step 8: Precorrin 6Y => Precorrin 8X. 2 S-Adenosyl-L-methionine + Precorrin 6Y <=> 2 S-Adenosyl-L-homocysteine + Precorrin 8X + CO2 (R05149, EC 2.1.1.132). Catalysed by precorrin-6B C5,15-methyltransferase / cobalt-precorrin-6B C5,C15-methyltransferase: B1NLA3E_01915.
Step 9: Precorrin 8X <=> Hydrogenobyrinate (R05177, EC 5.4.99.61). Catalysed by precorrin-8X/cobalt-precorrin-8 methylmutase: B1NLA3E_01905.
Step 10: Hydrogenobyrinate => Hydrogenobyrinate a,c diamide. Hydrogenobyrinate + 2 L-Glutamine + 2 ATP + 2 H2O <=> Hydrogenobyrinate a,c diamide + 2 Orthophosphate + 2 L-Glutamate + 2 ADP (R05224, EC 6.3.5.9). Catalysed by cobyrinic acid a,c-diamide synthase: B1NLA3E_01935.
Step 11: Hydrogenobyrinate a,c diamide => Cob(II)yrinate a,c diamide. Reaction R05227. No gene is listed for this step.

[Reaction sequence 19]
Step 1: L-Glutamine => Carbamoyl phosphate. 2 ATP + L-Glutamine + HCO3- + H2O <=> 2 ADP + Orthophosphate + L-Glutamate + Carbamoyl phosphate (R00575, EC 6.3.5.5). Catalysed by carbamoyl-phosphate synthase large subunit: carB (B1NLA3E_04715), carB (B1NLA3E_06250); carbamoyl-phosphate synthase small subunit: B1NLA3E_04710, B1NLA3E_06245.
Step 2: Carbamoyl phosphate => N-Carbamoyl-L-aspartate. Carbamoyl phosphate + L-Aspartate <=> Orthophosphate + N-Carbamoyl-L-aspartate (R01397, EC 2.1.3.2). Catalysed by aspartate carbamoyltransferase catalytic subunit: pyrB (B1NLA3E_06235).
Step 3: N-Carbamoyl-L-aspartate => (S)-Dihydroorotate. (S)-Dihydroorotate + H2O <=> N-Carbamoyl-L-aspartate (R01993, EC 3.5.2.3). Catalysed by dihydroorotase: B1NLA3E_06240.
Step 4: (S)-Dihydroorotate => Orotate. (S)-Dihydroorotate + NAD+ <=> Orotate + H+ + NADH (R01869, EC 1.3.1.14). Catalysed by dihydroorotate dehydrogenase electron transfer subunit: B1NLA3E_06255; dihydroorotate dehydrogenase (NAD+) catalytic subunit: B1NLA3E_06260.
Step 5: Orotate + 5-Phospho-alpha-D-ribose 1-diphosphate => Orotidine 5'-phosphate. Orotidine 5'-phosphate + Diphosphate <=> Orotate + 5-Phospho-alpha-D-ribose 1-diphosphate (R01870, EC 2.4.2.10). Catalysed by orotate phosphoribosyltransferase: pyrE (B1NLA3E_06270).
Step 6: Orotidine 5'-phosphate => UMP. Orotidine 5'-phosphate <=> UMP + CO2 (R00965, EC 4.1.1.23). Catalysed by orotidine-5'-phosphate decarboxylase: B1NLA3E_06265.

[Reaction sequence 20 (genes listed for only part of it)]
Step 1: GTP => (8S)-3',8-Cyclo-7,8-dihydroguanosine 5'-triphosphate. Reaction R09394. No gene is listed for this step.
Step 2: (8S)-3',8-Cyclo-7,8-dihydroguanosine 5'-triphosphate => Precursor Z. (8S)-3',8-Cyclo-7,8-dihydroguanosine 5'-triphosphate + H2O <=> Precursor Z + Diphosphate (R11372, EC 4.6.1.17). Catalysed by cyclic pyranopterin monophosphate synthase: moaC (B1NLA3E_00985).
Step 3: Precursor Z => Molybdopterin. Precursor Z + 2 Thiocarboxy-[sulfur-carrier protein] <=> Molybdopterin + 2 Sulfur-carrier protein (R09395, EC 2.8.1.12). Catalysed by molybdopterin synthase catalytic subunit: B1NLA3E_19130, B1NLA3E_21795.
Step 4: Molybdopterin => Adenylated molybdopterin. ATP + Molybdopterin <=> Diphosphate + Adenylated molybdopterin (R09726, EC 2.7.7.75). Catalysed by molybdopterin adenylyltransferase: B1NLA3E_17270.
Step 5: Adenylated molybdopterin => Molybdoenzyme molybdenum cofactor. Adenylated molybdopterin + Molybdate <=> Molybdoenzyme molybdenum cofactor + AMP + H2O (R09735, EC 2.10.1.1). Catalysed by molybdopterin molybdotransferase: B1NLA3E_04670, B1NLA3E_19145, B1NLA3E_21800, B1NLA3E_21805.

[Reaction sequence 21 (genes listed for only part of it)]
Step 1: Octanoyl-[acp] => [Lipoyl-carrier protein E2]-N6-octanoyl-L-lysine. Reaction R12427. No gene is listed for this step.
Step 2: [Lipoyl-carrier protein E2]-N6-octanoyl-L-lysine => Enzyme N6-(dihydrolipoyl)lysine. [Lipoyl-carrier protein E2]-N6-octanoyl-L-lysine + [Fe-S] cluster scaffold protein carrying a [4Fe-4S]2+ cluster + 2 S-Adenosyl-L-methionine + 2 Reduced [2Fe-2S] ferredoxin + 8 H+ <=> Enzyme N6-(dihydrolipoyl)lysine + [Fe-S] cluster scaffold protein + 2 Hydrogen sulfide + 4 Fe2+ + 2 L-Methionine + 2 5'-Deoxyadenosine + 2 Oxidized [2Fe-2S] ferredoxin (R12423, EC 2.8.1.8). Catalysed by lipoyl synthase: B1NLA3E_18710.
Step 3: From the substrate of step 1: Octanoyl-[acp] => [Glycine cleavage system H]-N6-octanoyl-L-lysine. Reaction R12428. No gene is listed for this step.
Step 4: [Glycine cleavage system H]-N6-octanoyl-L-lysine => Dihydrolipoylprotein. [Glycine cleavage system H]-N6-octanoyl-L-lysine + [Fe-S] cluster scaffold protein carrying a [4Fe-4S]2+ cluster + 2 S-Adenosyl-L-methionine + 2 Reduced [2Fe-2S] ferredoxin + 8 H+ <=> Dihydrolipoylprotein + [Fe-S] cluster scaffold protein + 2 Hydrogen sulfide + 4 Fe2+ + 2 L-Methionine + 2 5'-Deoxyadenosine + 2 Oxidized [2Fe-2S] ferredoxin (R12424, EC 2.8.1.8). Catalysed by lipoyl synthase: B1NLA3E_18710.

[Further reactions]
- 2-Methoxy-6-all-trans-polyprenyl-1,4-benzoquinol => 5-Methoxy-2-methyl-3-(all-trans-polyprenyl)benzene-1,4-diol. S-Adenosyl-L-methionine + 2-Methoxy-6-all-trans-polyprenyl-1,4-benzoquinol <=> S-Adenosyl-L-homocysteine + 5-Methoxy-2-methyl-3-(all-trans-polyprenyl)benzene-1,4-diol (R09737, EC 2.1.1.201). Catalysed by demethylmenaquinone methyltransferase / 2-methoxy-6-polyprenyl-1,4-benzoquinol methylase: ubiE.
- D-Fructose 6-phosphate => D-Mannose 6-phosphate. D-Mannose 6-phosphate <=> D-Fructose 6-phosphate (R00772, EC 5.3.1.8). Catalysed by mannose-6-phosphate isomerase: B1NLA3E_20230.
- D-Glucose 1-phosphate => UDP-glucose. UTP + D-Glucose 1-phosphate <=> Diphosphate + UDP-glucose (R00289, EC 2.7.7.9). Catalysed by UTP--glucose-1-phosphate uridylyltransferase: B1NLA3E_04365, B1NLA3E_19995, B1NLA3E_20080, B1NLA3E_20950.
- UDP-glucose => UDP-glucuronate. UDP-glucose + H2O + 2 NAD+ <=> UDP-glucuronate + 2 NADH + 2 H+ (R00286, EC 1.1.1.22). Catalysed by UDPglucose 6-dehydrogenase: B1NLA3E_08955, B1NLA3E_17990.
- 2-Oxo-3-hydroxy-4-phosphobutanoate <=> O-Phospho-4-hydroxy-L-threonine. O-Phospho-4-hydroxy-L-threonine + 2-Oxoglutarate <=> 2-Oxo-3-hydroxy-4-phosphobutanoate + L-Glutamate (R05085, EC 2.6.1.52). Catalysed by phosphoserine aminotransferase: B1NLA3E_03875.
- Thiamin monophosphate => Thiamine. Thiamin monophosphate + H2O <=> Thiamine + Orthophosphate (R02135, EC 3.1.3.1). Catalysed by alkaline phosphatase: B1NLA3E_20980.
- Thiamine => Thiamin diphosphate. ATP + Thiamine <=> AMP + Thiamin diphosphate (R00619, EC 2.7.6.2). Catalysed by thiamine pyrophosphokinase: B1NLA3E_06360.
- Phosphoenolpyruvate => (2R)-O-Phospho-3-sulfolactate. (2R)-O-Phospho-3-sulfolactate <=> Sulfite + Phosphoenolpyruvate (R07476, EC 4.4.1.19). Catalysed by phosphosulfolactate synthase: B1NLA3E_03505.
- 8-Amino-7-(carboxyamino)nonanoate => Dethiobiotin. 8-Amino-7-(carboxyamino)nonanoate + ATP <=> Dethiobiotin + ADP + Orthophosphate (R12934, EC 6.3.3.3). Catalysed by dethiobiotin synthetase: B1NLA3E_02725.
- Fe-coproporphyrin III => Heme. Fe-coproporphyrin III + 2 S-Adenosyl-L-methionine <=> Heme + 2 CO2 + 2 5'-Deoxyadenosine + 2 L-Methionine (R12002, EC 1.3.98.6). Catalysed by AdoMet-dependent heme synthase: B1NLA3E_04650, B1NLA3E_07640.
- D-Ribose 5-phosphate + D-Glyceraldehyde 3-phosphate + L-Glutamine => Pyridoxal phosphate. D-Ribose 5-phosphate + D-Glyceraldehyde 3-phosphate + L-Glutamine <=> Pyridoxal phosphate + L-Glutamate + 3 H2O + Orthophosphate (R10089, EC 4.3.3.6). Catalysed by pyridoxal 5'-phosphate synthase pdxS subunit: B1NLA3E_00055; pyridoxal 5'-phosphate synthase pdxT subunit: B1NLA3E_00060.
- Chorismate => 4-Amino-4-deoxychorismate. Chorismate + L-Glutamine <=> 4-Amino-4-deoxychorismate + L-Glutamate (R01716, EC 2.6.1.85). Catalysed by para-aminobenzoate synthetase / 4-amino-4-deoxychorismate lyase: B1NLA3E_11090.
- 4-Amino-4-deoxychorismate => 4-Aminobenzoate. 4-Amino-4-deoxychorismate <=> 4-Aminobenzoate + Pyruvate (R05553, EC 4.1.3.38). Catalysed by para-aminobenzoate synthetase / 4-amino-4-deoxychorismate lyase: B1NLA3E_11090.
- Phylloquinone => Phylloquinol. Phylloquinone + NADH + H+ <=> Phylloquinol + NAD+ (R03816, EC 1.6.5.2). Catalysed by NAD(P)H dehydrogenase (quinone): B1NLA3E_09810; NAD(P)H dehydrogenase (quinone): B1NLA3E_05035, B1NLA3E_13465.
- Heme => Heme O. Heme + H2O + trans,trans-Farnesyl diphosphate <=> Heme O + Diphosphate (R07411, EC 2.5.1.141). Catalysed by heme o synthase: B1NLA3E_05875.
- Heme O => Heme A. Heme O + H2O + 2 Acceptor <=> Heme A + 2 Reduced acceptor (R07412, EC 1.17.99.9). Catalysed by heme a synthase: B1NLA3E_05870.
- GTP => 7,8-Dihydroneopterin 3'-triphosphate. GTP + H2O <=> 7,8-Dihydroneopterin 3'-triphosphate + Formate (R00424, EC 3.5.4.16). Catalysed by GTP cyclohydrolase IA: folE.
- 7,8-Dihydroneopterin 3'-triphosphate => 6-Pyruvoyltetrahydropterin. 7,8-Dihydroneopterin 3'-triphosphate <=> 6-Pyruvoyltetrahydropterin + Triphosphate (R04286, EC 4.2.3.12). Catalysed by 6-pyruvoyltetrahydropterin/6-carboxytetrahydropterin synthase: B1NLA3E_10170.
- 4-Methyl-5-(2-phosphooxyethyl)thiazole + 4-Amino-5-hydroxymethyl-2-methylpyrimidine diphosphate => Thiamin monophosphate. 4-Amino-5-hydroxymethyl-2-methylpyrimidine diphosphate + 4-Methyl-5-(2-phosphooxyethyl)thiazole <=> Diphosphate + Thiamin monophosphate (R03223, EC 2.5.1.3). Catalysed by thiamine-phosphate pyrophosphorylase: thiE.
- Menaquinone => Menaquinol. Menaquinone + H+ + NADH <=> Menaquinol + NAD+ (R02964, EC 1.6.5.2). Catalysed by NAD(P)H dehydrogenase (quinone): B1NLA3E_09810; NAD(P)H dehydrogenase (quinone): B1NLA3E_05035, B1NLA3E_13465.
- NAD+ => NADP+. ATP + NAD+ <=> ADP + NADP+ (R00104, EC 2.7.1.23). Catalysed by NAD+ kinase: ppnK (B1NLA3E_04860), ppnK (B1NLA3E_17315).
- Dihydrofolate <=> Folate. Dihydrofolate + NAD+ <=> Folate + NADH + H+ (R02235, EC 1.5.1.3). Catalysed by dihydrofolate reductase: B1NLA3E_14230.
- Folate => Tetrahydrofolate. Tetrahydrofolate + 2 NAD+ <=> Folate + 2 NADH + 2 H+ (R00937, EC 1.5.1.3). Catalysed by dihydrofolate reductase: B1NLA3E_14230.
- Tetrahydrofolate <=> THF-L-glutamate. ATP + Tetrahydrofolate + L-Glutamate <=> ADP + Orthophosphate + THF-L-glutamate (R00942, EC 6.3.2.17). Catalysed by dihydrofolate synthase / folylpolyglutamate synthase: B1NLA3E_16765.
- Folate => Tetrahydrofolate. Tetrahydrofolate + 2 NADP+ <=> Folate + 2 NADPH + 2 H+ (R00940, EC 1.5.1.3). Catalysed by dihydrofolate reductase: B1NLA3E_14230.
- Dihydrofolate <=> Folate. Dihydrofolate + NADP+ <=> Folate + NADPH + H+ (R02236, EC 1.5.1.3). Catalysed by dihydrofolate reductase: B1NLA3E_14230.
- UDP-glucuronate <=> UDP-D-galacturonate (R01385, EC 5.1.3.6). Catalysed by UDP-glucuronate 4-epimerase: B1NLA3E_05000.
- Thiamine => 5-(2-Hydroxyethyl)-4-methylthiazole + 4-Amino-5-hydroxymethyl-2-methylpyrimidine. Thiamine + H2O <=> 4-Amino-5-hydroxymethyl-2-methylpyrimidine + 5-(2-Hydroxyethyl)-4-methylthiazole + H+ (R02133, EC 3.5.99.2). Catalysed by thiaminase (transcriptional activator TenA): B1NLA3E_08245.
- 4-Amino-5-hydroxymethyl-2-methylpyrimidine => 4-Amino-2-methyl-5-(phosphooxymethyl)pyrimidine. ATP + 4-Amino-5-hydroxymethyl-2-methylpyrimidine <=> ADP + 4-Amino-2-methyl-5-(phosphooxymethyl)pyrimidine (R03471, EC 2.7.1.49). Catalysed by hydroxymethylpyrimidine/phosphomethylpyrimidine kinase: B1NLA3E_18390.
- 5-(2-Hydroxyethyl)-4-methylthiazole => 4-Methyl-5-(2-phosphooxyethyl)thiazole. ATP + 5-(2-Hydroxyethyl)-4-methylthiazole <=> ADP + 4-Methyl-5-(2-phosphooxyethyl)thiazole (R04448, EC 2.7.1.50). Catalysed by hydroxyethylthiazole kinase: B1NLA3E_18395.
- Enzyme N6-(dihydrolipoyl)lysine <=> Enzyme N6-(lipoyl)lysine. Enzyme N6-(dihydrolipoyl)lysine + NAD+ <=> Enzyme N6-(lipoyl)lysine + NADH + H+ (R07618, EC 1.8.1.4). Catalysed by dihydrolipoyl dehydrogenase: B1NLA3E_05740, acoL (B1NLA3E_12370), B1NLA3E_15380.
- L-Methionine => S-Adenosyl-L-methionine. Orthophosphate + Diphosphate + S-Adenosyl-L-methionine <=> ATP + L-Methionine + H2O (R00177, EC 2.5.1.6). Catalysed by S-adenosylmethionine synthetase: B1NLA3E_17740.
- Nicotinate => Nicotinate D-ribonucleotide. Nicotinate D-ribonucleotide + Diphosphate + ADP + Orthophosphate <=> Nicotinate + 5-Phospho-alpha-D-ribose 1-diphosphate + ATP + H2O + H+ (R01724, EC 6.3.4.21). Catalysed by nicotinate phosphoribosyltransferase: B1NLA3E_01685.
- Cob(I)alamin => Cobamide coenzyme. ATP + Cob(I)alamin <=> Triphosphate + Cobamide coenzyme (R01492, EC 2.5.1.17). Catalysed by cob(I)alamin adenosyltransferase: B1NLA3E_03445; cob(I)alamin adenosyltransferase: B1NLA3E_01955.
- L-Cysteine => [Enzyme]-S-sulfanylcysteine. [Enzyme]-cysteine + L-Cysteine <=> [Enzyme]-S-sulfanylcysteine + L-Alanine (R07460, EC 2.8.1.7). Catalysed by cysteine desulfurase: B1NLA3E_11140, B1NLA3E_12515, B1NLA3E_16450, B1NLA3E_17345.
- Reduced FMN => Dimethylbenzimidazole. Reduced FMN + Oxygen <=> Dimethylbenzimidazole + D-Erythrose 4-phosphate + H2O (R09083, EC 1.13.11.79). Catalysed by 5,6-dimethylbenzimidazole synthase: B1NLA3E_15285.
- Octanoic acid => [Lipoyl-carrier protein E2]-N6-octanoyl-L-lysine. ATP + Octanoic acid + Lipoyl-carrier protein E2 <=> [Lipoyl-carrier protein E2]-N6-octanoyl-L-lysine + AMP + Diphosphate (R12429, EC 6.3.1.20). Catalysed by lipoate---protein ligase: B1NLA3E_04025.
- 7,8-Dihydrobiopterin => Tetrahydrobiopterin. Tetrahydrobiopterin + NADP+ <=> 7,8-Dihydrobiopterin + NADPH + H+ (R11765, EC 1.5.1.3). Catalysed by dihydrofolate reductase: B1NLA3E_14230.
- THF-polyglutamate <=> THF-polyglutamate. ATP + THF-polyglutamate(n) + L-Glutamate <=> ADP + Orthophosphate + THF-polyglutamate(n+1) (R04241, EC 6.3.2.17). Catalysed by dihydrofolate synthase / folylpolyglutamate synthase: B1NLA3E_16765.

This pathway is Biosynthesis of cofactors - Bacillus sp. 1NLA3E.
KEGG pathway baci01240

[Modules complete in this genome]
- Riboflavin biosynthesis, plants and bacteria, GTP => riboflavin/FMN/FAD (M00125)
- Tetrahydrofolate biosynthesis, GTP => THF (M00126)
- Adenine ribonucleotide biosynthesis, IMP => ADP,ATP (M00049)
- Pyrimidine ribonucleotide biosynthesis, UMP => UDP/UTP,CDP/CTP (M00052)
- C1-unit interconversion, prokaryotes (M00140)
- NAD biosynthesis, aspartate => quinolinate => NAD (M00115)
- Menaquinone biosynthesis, chorismate (+ polyprenyl-PP) => menaquinol (M00116)
- Pantothenate biosynthesis, valine/L-aspartate => pantothenate (M00119)
- Coenzyme A biosynthesis, pantothenate => CoA (M00120)
- Cobalamin biosynthesis, cobyrinate a,c-diamide => cobalamin (M00122)
- Biotin biosynthesis, pimeloyl-ACP/CoA => biotin (M00123)
- Siroheme biosynthesis, glutamyl-tRNA => siroheme (M00846)
- Lipoic acid biosynthesis, animals and bacteria, octanoyl-ACP => dihydrolipoyl-H => dihydrolipoyl-E2 (M00883)
- Heme biosynthesis, bacteria, glutamyl-tRNA => coproporphyrin III => heme (M00926)
- Pyridoxal phosphate biosynthesis, R5P + glyceraldehyde-3P + glutamine => pyridoxal-P (M00916)
